Glycolysis / Gluconeogenesis in Frigoribacterium sp. Leaf164
Subsystem of Frigoribacterium sp. Leaf164 (dtriadis/ModelSEEDpy), a genome-scale metabolic model of Frigoribacterium sp. Leaf164. It holds 14 reactions and 21 genes.
The model file names no subsystems; reactions are grouped by the subsystem or pathway that their identifiers have in BiGG, VMH, KEGG or MetaCyc, so a group may be only a fragment of its pathway.

reaction | equation | compartment | EC | gene rule | PMID
ATP:pyruvate 2-O-phosphotransferase | ADP + Phosphoenolpyruvate + H+ -> ATP + Pyruvate | cytosol | 2.7.1.40 | ASF82_RS06195 | -
(S)-Lactate:NAD+ oxidoreductase | NAD + L-Lactate <-> NADH + Pyruvate + H+ | cytosol | 1.1.1.27 | ASF82_RS05510 | -
pyruvate:thiamin diphosphate acetaldehydetransferase (decarboxylating) | Pyruvate + TPP + H+ -> CO2 + 2-Hydroxyethyl-ThPP | cytosol | 1.2.4.1, 2.2.1.6, 4.1.1.1 | ASF82_RS05305 or ASF82_RS03650 or ASF82_RS03645 | -
2-(alpha-Hydroxyethyl)thiamine diphosphate:lipoamide | Lipoamide + 2-Hydroxyethyl-ThPP -> TPP + S-Acetyldihydrolipoamide | cytosol | 1.2.4.1 | ASF82_RS05305 | -
acetyl-CoA:enzyme N6-(dihydrolipoyl)lysine S-acetyltransferase | CoA + S-Acetyldihydrolipoamide -> Acetyl-CoA + Dihydrolipoamide | cytosol | 2.3.1.12 | ASF82_RS05680 | -
D-Glyceraldehyde-3-phosphate:NAD+ oxidoreductase(phosphorylating) | NAD + Phosphate + Glyceraldehyde3-phosphate <-> NADH + H+ + 1,3-Bisphospho-D-glycerate | cytosol | 1.2.1.12, 1.2.1.59 | ASF82_RS06300 | -
ATP:3-phospho-D-glycerate 1-phosphotransferase | ATP + 3-Phosphoglycerate <-> ADP + 1,3-Bisphospho-D-glycerate | cytosol | 2.7.2.3 | ASF82_RS06305 | -
D-glyceraldehyde-3-phosphate aldose-ketose-isomerase | Glyceraldehyde3-phosphate <-> Glycerone-phosphate | cytosol | 5.3.1.1 | ASF82_RS10945 or ASF82_RS01845 or ASF82_RS06310 | -
2-Phospho-D-glycerate 2,3-phosphomutase | 2-Phospho-D-glycerate <-> 3-Phosphoglycerate | cytosol | 5.4.2.1, 5.4.2.11, 5.4.2.12 | ASF82_RS11295 | -
Ethanol:NAD+ oxidoreductase | NAD + Ethanol <-> NADH + H+ + Acetaldehyde | cytosol | 1.1.1.1, 1.1.1.71 | ASF82_RS05540 or ASF82_RS07130 or ASF82_RS07175 or ASF82_RS11205 | -
Acetate:CoA ligase (AMP-forming) | ATP + CoA + Acetate -> PPi + AMP + Acetyl-CoA + H+ | cytosol | 6.2.1.1 | ASF82_RS02980 or ASF82_RS11740 or ASF82_RS14965 | -
alpha-D-Glucose 1-phosphate 1,6-phosphomutase | Glucose-1-phosphate <-> D-glucose-6-phosphate | cytosol | 5.4.2.2, 5.4.2.5 | ASF82_RS00610 | -
ATP:alpha-D-glucose 6-phosphotransferase | ATP + ALPHA-D-GLUCOSE <-> ADP + H+ + 6-O-phosphonato-alpha-D-glucopyranose | cytosol | 2.7.1.1, 2.7.1.2 | ASF82_RS06945 | -
phosphoglucose mutase | Glucose-1-phosphate <-> 6-O-phosphonato-alpha-D-glucopyranose | cytosol | 5.4.2.2 | ASF82_RS00610 | -